Organism: Rattus norvegicus
Category: Metabolite Pathway / Metabolic
Propagated by homology from SMP0022550

Summary
A triglyceride (TG, triacylglycerol, TAG, or triacylglyceride) is an ester derived from glycerol and three fatty acids. Triglycerides are the main constituents of body fat in humans and other animals, as well as vegetable fat. They are also present in the blood to enable the bidirectional transference of adipose fat and blood glucose from the liver, and are a major component of human skin oils. (Wikipedia) De novo biosynthesis of triglycerides is also known as the phosphatidic acid pathway, and it is mainly associated with the liver and adipose tissue. All membrane-localized enzymes are coloured dark green in the image. First, dihydroxyacetone phosphate (or glycerone phosphate) from glycolysis is used by the cytosolic enzyme glycerol-3-phosphate dehydrogenase [NAD(+)] to synthesize sn-glycerol 3-phosphate. Second, the mitochondrial outer membrane enzyme glycerol-3-phosphate acyltransferase esterifies an acyl-group to the sn-1 position of sn-glycerol 3-phosphate to form 1-acyl-sn-glycerol 3-phosphate (lysophosphatidic acid or LPA). The next three steps are localized to the endoplasmic reticulum membrane. The enzyme 1-acyl-sn-glycerol-3-phosphate acyltransferase converts LPA into phosphatidic acid (1,2-diacyl-sn-glycerol 3-phosphate) by esterifying an acyl-group to the sn-2 position of the glycerol backbone. Next, magnesium-dependent phosphatidate phosphatase catalyzes the conversion of phosphatidic acid into diacylglycerol. Last, the enzyme diacylglycerol O-acyltransferase synthesizes triacylglycerol from diacylglycerol and a fatty acyl-CoA.

Reactions among these elements
1. Dihydroxyacetone phosphate + NADH => Glycerol 3-phosphate + NAD; catalysed by Glycerol-3-phosphate dehydrogenase [NAD(+)], cytoplasmic
2. Oleoyl-CoA + Glycerol 3-phosphate => Coenzyme A + LysoPA(18:1(9Z)/0:0); catalysed by Glycerol-3-phosphate acyltransferase (Gpat2), glycerol-3-phosphate acyltransferase
3. LysoPA(18:1(9Z)/0:0) + Docosahexaenoyl-CoA => Coenzyme A + PA(18:1(9Z)/22:6(4Z,7Z,10Z,13Z,16Z,19Z)); catalysed by 1-Acyl-sn-glycerol-3-phosphate acyltransferase
4. PA(18:1(9Z)/22:6(4Z,7Z,10Z,13Z,16Z,19Z)) + Water => DG(18:1(9Z)/22:6(4Z,7Z,10Z,13Z,16Z,19Z)/0:0) + Phosphate; catalysed by Phosphatidate phosphatase
5. DG(18:1(9Z)/22:6(4Z,7Z,10Z,13Z,16Z,19Z)/0:0) + Gondoyl-CoA => TG(18:1(9Z)/22:6(4Z,7Z,10Z,13Z,16Z,19Z)/20:1(11Z)) + Coenzyme A; catalysed by Diacylglycerol O-acyltransferase

Proteins
Glycerol-3-phosphate dehydrogenase [NAD(+)], cytoplasmic (Gpd1, Q5I0F4)

Metabolites
Coenzyme A; DG(18:1(9Z)/22:6(4Z,7Z,10Z,13Z,16Z,19Z)/0:0); Dihydroxyacetone phosphate; Docosahexaenoyl-CoA; Glycerol 3-phosphate; Gondoyl-CoA; Hydrogen Ion; LysoPA(18:1(9Z)/0:0); NAD; NADH; Oleoyl-CoA; PA(18:1(9Z)/22:6(4Z,7Z,10Z,13Z,16Z,19Z)); Phosphate; TG(18:1(9Z)/22:6(4Z,7Z,10Z,13Z,16Z,19Z)/20:1(11Z)); Water

References
PMID 15057822, PMID 22673903

Pathway: De Novo Triacylglycerol Biosynthesis TG(18:1(9Z)/22:6(4Z,7Z,10Z,13Z,16Z,19Z)/20:1(11Z)) (SMP0171532)